One subsystem of 2702.181 (emmamglass/bacterialvaginosis_interactions), a genome-scale metabolic model of Gardnerella vaginalis: 33 reactions and 7 genes.
The model file names no subsystems; reactions are grouped by the subsystem or pathway that their identifiers have in BiGG, VMH, KEGG or MetaCyc, so a group may be only a fragment of its pathway.
Gene identifiers with a prefix, such as gva:HMPREF0424_0860, appear to be sequence matches in KEGG and can belong to other species.

1. Acyl-Coenzyme A Ligase, EC 6.2.1.3
   Palmitate + ATP + CoA → Palmitoyl-CoA + PPi + AMP + H+  (cytosol)
   Genes: gva:HMPREF0424_0860 or gva:HMPREF0424_0812 or gva:HMPREF0424_0949

2. 3-Oxo-Dodecanoyl-[Acyl-Carrier Protein] Reductase, EC 1.1.1.100, 2.3.1.85, 2.3.1.86
   D-3-Hydroxydodecanoyl-[acp] + NADP ⇌ 3-oxododecanoyl-acp + NADPH  (cytosol)
   Genes: gva:HMPREF0424_1197 or gvh:HMPREF9231_0305

3. 3-oxo-dodecanoyl-[acyl-carrier protein] synthase, EC 2.3.1.179, 2.3.1.180, 2.3.1.41
   Decanoyl-ACP + Malonyl-acyl-carrierprotein- ⇌ CO2 + 3-oxododecanoyl-acp + ACP  (cytosol)
   Genes: gva:HMPREF0424_1197 or gvh:HMPREF9231_0305

4. 3-oxoacyl-[acyl-carrier-protein] synthase, EC 2.3.1.179, 2.3.1.180, 2.3.1.41
   Myristoyl-ACP + Malonyl-acyl-carrierprotein- ⇌ 3-oxohexadecanoyl-acp + ACP + CO2  (cytosol)
   Genes: gva:HMPREF0424_1197 or gvh:HMPREF9231_0305

5. (3R)-3-Hydroxypalmitoyl-[acyl-carrier-protein]:NADP+ oxidoreductase, EC 1.1.1.100, 2.3.1.85, 2.3.1.86
   R-3-hydroxypalmitoyl-acyl-carrierprotein- + NADP + 2 H+ ⇌ NADPH + 3-oxohexadecanoyl-acp  (cytosol)
   Genes: gva:HMPREF0424_1197 or gvh:HMPREF9231_0305

6. Acetoacetyl-[Acyl-Carrier Protein] Synthase, EC 2.3.1.179, 2.3.1.180, 2.3.1.41
   Acetyl-ACP + Malonyl-acyl-carrierprotein- ⇌ Acetoacetyl-ACP + CO2 + ACP  (cytosol)
   Genes: gva:HMPREF0424_1197 or gvh:HMPREF9231_0305

7. (3R)-3-Hydroxybutanoyl-[acyl-carrier protein]:NADP+ oxidoreductase, EC 1.1.1.100, 2.3.1.85, 2.3.1.86
   (R)-3-Hydroxybutanoyl-[acyl-carrier protein] + NADP ⇌ NADPH + Acetoacetyl-ACP  (cytosol)
   Genes: gva:HMPREF0424_1197 or gvh:HMPREF9231_0305

8. 3-Oxoacyl-[Acyl-Carrier-Protein] Synthase Homolog, EC 2.3.1.-, 2.3.1.179, 2.3.1.41
   hexadecanoyl-acp + H+ + Malonyl-acyl-carrierprotein- ⇌ 3-Oxostearoyl-[acp] + CO2 + ACP  (cytosol)
   Genes: gva:HMPREF0424_1197 or gvh:HMPREF9231_0305

9. Beta-Ketoacyl-Acp Synthetase, EC 2.3.1.179, 2.3.1.180, 2.3.1.41
   Dodecanoyl-ACP + Malonyl-acyl-carrierprotein- ⇌ CO2 + 3-oxotetradecanoyl-acp + ACP  (cytosol)
   Genes: gva:HMPREF0424_1197 or gvh:HMPREF9231_0305

10. 3-Oxo-Meristoyl-[Acyl-Carrier Protein] Reductase, EC 1.1.1.100, 2.3.1.85, 2.3.1.86
   HMA + NADP ⇌ 3-oxotetradecanoyl-acp + NADPH  (cytosol)
   Genes: gva:HMPREF0424_1197 or gvh:HMPREF9231_0305

11. FabD, EC 2.3.1.39, 2.3.1.85, 2.3.1.86
   Malonyl-CoA + H+ + ACP ⇌ CoA + Malonyl-acyl-carrierprotein-  (cytosol)
   Genes: gva:HMPREF0424_1197 or gvh:HMPREF9231_0305

12. 3-oxo-decanoyl-[acyl-carrier protein] synthase, EC 2.3.1.179, 2.3.1.180, 2.3.1.41
   Octanoyl-ACP + Malonyl-acyl-carrierprotein- ⇌ 3-oxodecanoyl-acp + CO2 + ACP  (cytosol)
   Genes: gva:HMPREF0424_1197 or gvh:HMPREF9231_0305

13. (3R)-3-Hydroxydecanoyl-[acyl-carrier-protein]:NADP+ oxidoreductase, EC 1.1.1.100, 2.3.1.85, 2.3.1.86
   (R)-3-Hydroxydecanoyl-[acyl-carrier protein] + NADP ⇌ NADPH + H+ + 3-oxodecanoyl-acp  (cytosol)
   Genes: gva:HMPREF0424_1197 or gvh:HMPREF9231_0305

14. 3-oxoacyl-[acyl-carrier-protein] synthase III, beta-ketoacyl-ACP synthase III / 3-ketoacyl-acyl carrier protein synthase III (KAS III), EC 2.3.1.179, 2.3.1.180, 2.3.1.38
   Acetyl-CoA + ACP ⇌ CoA + Acetyl-ACP  (cytosol)
   Genes: gva:HMPREF0424_1197 or gvh:HMPREF9231_0305

15. 3-oxo-hexanoyl-[acyl-carrier protein] synthase, EC 2.3.1.179, 2.3.1.180, 2.3.1.41
   Butyryl-ACP + Malonyl-acyl-carrierprotein- ⇌ 3-Oxohexanoyl-[acp] + CO2 + ACP  (cytosol)
   Genes: gva:HMPREF0424_1197 or gvh:HMPREF9231_0305

16. 3-Hydroxyhexanoyl-[Acyl-Carrier Protein] Reductase, EC 1.1.1.100, 2.3.1.85, 2.3.1.86
   NADP + D-3-Hydroxyhexanoyl-[acp] ⇌ NADPH + 3-Oxohexanoyl-[acp]  (cytosol)
   Genes: gva:HMPREF0424_1197 or gvh:HMPREF9231_0305

17. 3-oxo-octanoyl-[acyl-carrier protein] synthase, EC 2.3.1.179, 2.3.1.180, 2.3.1.41
   H+ + Hexanoyl-ACP + Malonyl-acyl-carrierprotein- ⇌ CO2 + 3-oxooctanoyl-acp + ACP  (cytosol)
   Genes: gva:HMPREF0424_1197 or gvh:HMPREF9231_0305

18. (3R)-3-Hydroxyoctanoyl-[acyl-carrier-protein]:NADP+ oxidoreductase, EC 1.1.1.100, 2.3.1.85, 2.3.1.86
   (R)-3-Hydroxyoctanoyl-[acyl-carrier protein] + NADP ⇌ 3-oxooctanoyl-acp + NADPH + H+  (cytosol)
   Genes: gva:HMPREF0424_1197 or gvh:HMPREF9231_0305

19. Trans Dodec-2-Enoyl-[Acp] Reductase, EC 1.3.1.9, 2.3.1.86
   Dodecanoyl-ACP + NAD ⇌ (2E)-Dodecenoyl-[acp] + NADH + 2 H+  (cytosol)
   Genes: gva:HMPREF0424_1197 or gvh:HMPREF9231_0305 or scg:SCI_0318

20. Fatty-Acid Synthase, EC 2.3.1.85, 2.3.1.86, 4.2.1.58
   D-3-Hydroxydodecanoyl-[acp] ⇌ H2O + (2E)-Dodecenoyl-[acp]  (cytosol)
   Genes: gva:HMPREF0424_1197 or gvh:HMPREF9231_0305

21. 2enoyl-acp reductase (c10:0), EC 1.3.1.9, 2.3.1.86
   Decanoyl-ACP + NAD ⇌ (2E)-Decenoyl-[acp] + NADH + 2 H+  (cytosol)
   Genes: gva:HMPREF0424_1197 or gvh:HMPREF9231_0305 or scg:SCI_0318

22. Fatty-Acid Synthase, EC 2.3.1.85, 2.3.1.86, 4.2.1.58
   (R)-3-Hydroxydecanoyl-[acyl-carrier protein] ⇌ H2O + H+ + (2E)-Decenoyl-[acp]  (cytosol)
   Genes: gva:HMPREF0424_1197 or gvh:HMPREF9231_0305

23. Fatty-Acid Synthase, EC 2.3.1.85, 2.3.1.86, 4.2.1.58
   (R)-3-Hydroxyoctanoyl-[acyl-carrier protein] ⇌ (2E)-Octenoyl-[acp] + H2O  (cytosol)
   Genes: gva:HMPREF0424_1197 or gvh:HMPREF9231_0305

24. Trans Oct-2-Enoyl-[Acp] Reductase, EC 1.3.1.9, 2.3.1.86
   Octanoyl-ACP + NAD ⇌ NADH + H+ + (2E)-Octenoyl-[acp]  (cytosol)
   Genes: gva:HMPREF0424_1197 or gvh:HMPREF9231_0305 or scg:SCI_0318

25. Fatty-Acid Synthase, EC 2.3.1.85, 2.3.1.86, 4.2.1.59
   HMA ⇌ (2E)-Tetradecenoyl-[acp] + H2O  (cytosol)
   Genes: gva:HMPREF0424_1197 or gvh:HMPREF9231_0305

26. C-acyltransferase(decarboxylating, oxoacyl- and enoyl-reducing), EC 1.3.1.9, 2.3.1.86
   NAD + Myristoyl-ACP ⇌ NADH + 2 H+ + (2E)-Tetradecenoyl-[acp]  (cytosol)
   Genes: gva:HMPREF0424_1197 or gvh:HMPREF9231_0305 or scg:SCI_0318

27. 2enoyl-acp reductase (c16:0), EC 1.3.1.9, 2.3.1.86
   NAD + hexadecanoyl-acp ⇌ (2E)-Hexadecenoyl-[acp] + NADH + H+  (cytosol)
   Genes: gva:HMPREF0424_1197 or gvh:HMPREF9231_0305 or scg:SCI_0318

28. Fatty-Acid Synthase, EC 2.3.1.85, 2.3.1.86, 4.2.1.61
   2 H+ + R-3-hydroxypalmitoyl-acyl-carrierprotein- ⇌ H2O + (2E)-Hexadecenoyl-[acp]  (cytosol)
   Genes: gva:HMPREF0424_1197 or gvh:HMPREF9231_0305

29. Trans Hex-2-Enoyl-[Acp]-Reductase, EC 1.3.1.9, 2.3.1.86
   Hexanoyl-ACP + NAD ⇌ (2E)-Hexenoyl-[acp] + NADH + H+  (cytosol)
   Genes: gva:HMPREF0424_1197 or gvh:HMPREF9231_0305 or scg:SCI_0318

30. Fatty-Acid Synthase, EC 2.3.1.85, 2.3.1.86, 4.2.1.58
   D-3-Hydroxyhexanoyl-[acp] ⇌ H2O + (2E)-Hexenoyl-[acp]  (cytosol)
   Genes: gva:HMPREF0424_1197 or gvh:HMPREF9231_0305

31. 2enoyl-acp reductase (c4:0), EC 1.3.1.9, 2.3.1.86
   Butyryl-ACP + NAD ⇌ But-2-enoyl-[acyl-carrier protein] + NADH + 2 H+  (cytosol)
   Genes: gva:HMPREF0424_1197 or gvh:HMPREF9231_0305 or scg:SCI_0318

32. Crotonoyl-[Acyl-Carrier-Protein] Hydratase, EC 4.2.1.58
   (R)-3-Hydroxybutanoyl-[acyl-carrier protein] ⇌ H2O + But-2-enoyl-[acyl-carrier protein]  (cytosol)
   Genes: gva:HMPREF0424_1197 or gvh:HMPREF9231_0305

33. ACCOACr, EC 6.4.1.2
   ATP + Acetyl-CoA + H2CO3 → ADP + Phosphate + H+ + Malonyl-CoA  (cytosol)
   Genes: gva:HMPREF0424_1199

Subsystem: Fatty acid biosynthesis